One subsystem of 2702.467 (emmamglass/bacterialvaginosis_interactions), a genome-scale metabolic model of Gardnerella vaginalis: 10 reactions and 11 genes.
The model file names no subsystems; reactions are grouped by the subsystem or pathway that their identifiers have in BiGG, VMH, KEGG or MetaCyc, so a group may be only a fragment of its pathway.
Identifiers like gvg:HMPREF0421_20588 are KEGG genes, often of other species, which seem to stand in for this genome's matching genes.

- Citrulline + ATP + L-Aspartate => L-Argininosuccinate + PPi + AMP + 2 H+ in the cytosol. ARGSS (EC 6.3.4.5), encoded by gvg:HMPREF0421_20588.
- L-Argininosuccinate <=> L-Arginine + Fumarate in the cytosol. 2-(Nomega-L-arginino)succinate arginine-lyase (fumarate-forming) (EC 4.3.2.1), encoded by gvg:HMPREF0421_20589.
- 2 H2O + NADP + 1-Pyrroline-5-carboxylate <=> NADPH + L-Glutamate + H+ in the cytosol. (S)-1-Pyrroline-5-Carboxylate:Nadp+ Oxidoreductase (EC 1.5.1.12), no gene assigned.
- 2-Oxoglutarate + L-Alanine <=> Pyruvate + L-Glutamate in the cytosol. ALT (EC 2.6.1.2), encoded by gvg:HMPREF0421_20226 or gvg:HMPREF0421_20798.
- ATP + NH3 + L-Glutamate => ADP + Phosphate + L-Glutamine + H+ in the cytosol. Glutamate-Ammonia Ligase (EC 6.3.1.2), encoded by gvh:HMPREF9231_1121 or gva:HMPREF0424_1112.
- H2O + L-Glutamine => NH3 + L-Glutamate in the cytosol. GLUN (EC 3.5.1.2, 3.5.1.38, 6.3.5.4), encoded by haxi:HAALTHF_04080n or gvh:HMPREF9231_0806.
- 2-Oxoglutarate + L-Aspartate <=> L-Glutamate + Oxaloacetate in the cytosol. 2-oxoglutarate-glutamate aminotransferase (EC 2.6.1.1), encoded by gvg:HMPREF0421_20325.
- NADP + 2 L-Glutamate <=> NADPH + 2-Oxoglutarate + L-Glutamine + H+ in the cytosol. GOGAT (EC 1.4.1.13), encoded by tle:Tlet_0421.
- H2O + NADP + L-Glutamate <=> NADPH + NH3 + 2-Oxoglutarate + H+ in the cytosol. Glutamate Dehydrogenase 2 (EC 1.4.1.3, 1.4.1.4), encoded by tle:Tlet_0421.
- L-Glutamine + D-fructose-6-phosphate <=> L-Glutamate + D-Glucosamine phosphate in the cytosol. Glucosamine--Fructose-6-Phosphate Aminotransferase (Isomerizing) (EC 2.6.1.16), encoded by gvg:HMPREF0421_20924.

Genes: gvg:HMPREF0421_20226, gvg:HMPREF0421_20798, gvg:HMPREF0421_20588, gvg:HMPREF0421_20589, gvh:HMPREF9231_1121, gva:HMPREF0424_1112, gvg:HMPREF0421_20325, haxi:HAALTHF_04080n, gvh:HMPREF9231_0806, tle:Tlet_0421, gvg:HMPREF0421_20924

Subsystem: Alanine, aspartate and glutamate metabolism